One subsystem of Path2Models BMID000000141520, a genome-scale metabolic model of Moraxella catarrhalis (strain RH4): 14 reactions and 22 genes.
The model assigns no subsystems; reactions are grouped by the KEGG pathway of their KEGG reaction, so a group may be only a fragment of its pathway. Arrows are two-way because the pipeline did not curate directions.

- H(+) + UDP-N-acetylmuramoyl-L-alanyl-D-glutamyl-6-carboxy-L-lysyl-D-alanyl-D-alanine + ADP + phosphate <-> UDP-N-acetylmuramoyl-L-alanyl-D-gamma-glutamyl-meso-2,6-diaminoheptanedioate(4-) + ATP + D-alanyl-D-alanine in the intracellular. UDP-N-acetylmuramoyl-L-alanyl-D-glutamyl-meso-2,6-diaminoheptanedioate:D-alanyl-D-alanine ligase(ADP-forming) (EC 6.3.2.10, 6.3.2.15), encoded by MCR_1774 or MetaCyc_GHBK_1829_MONOMER.
- H(+) + D-alanyl-D-alanine + ADP + phosphate <-> 2 D-alanine zwitterion + ATP in the intracellular. D-alanine:D-alanine ligase (ADP-forming) (EC 6.3.2.4), encoded by MCR_0284 or MetaCyc_GHBK_294_MONOMER.
- H(+) + ADP + UDP-N-acetyl-alpha-D-muramoyl-L-alanyl-gamma-D-glutamyl-L-lysyl-D-alanyl-D-alanine + phosphate <-> ATP + D-alanyl-D-alanine + UDP-N-acetylmuramoyl-L-alanyl-D-gamma-glutamyl-L-lysine(3-) in the intracellular. UDP-N-acetylmuramoyl-L-alanyl-D-glutamyl-L-lysine:alanyl-D-alanine ligase (ADP-forming) (EC 6.3.2.10), encoded by MCR_1774.
- H(+) + UDP-N-acetylmuramoyl-L-alanyl-D-gamma-glutamyl-meso-2,6-diaminoheptanedioate(4-) + ADP + phosphate <-> ATP + meso-2,6-diaminopimelic acid dizwitterion + UDP-N-acetylmuramoyl-L-alanyl-D-glutamate(4-) in the intracellular. UDP-N-acetylmuramoyl-L-alanyl-D-glutamate:(L)-meso-2,6-diaminoheptanedioate gamma-ligase (ADP-forming) (EC 6.3.2.13), encoded by MCR_1775 or MetaCyc_GHBK_1830_MONOMER.
- H(+) + ADP + phosphate + UDP-N-acetylmuramoyl-L-alanyl-D-glutamate(4-) <-> UDP-N-acetylmuramoyl-L-alaninate(3-) + ATP + D-glutamate in the intracellular. UDP-N-acetylmuramoyl-L-alanine:D-glutamate ligase(ADP-forming) (EC 6.3.2.9), encoded by MCR_1537 or MetaCyc_GHBK_1579_MONOMER.
- H(+) + UDP-N-acetylmuramoyl-L-alaninate(3-) + ADP + phosphate <-> ATP + L-alanine zwitterion + UDP-N-acetyl-alpha-D-muramate in the intracellular. UDP-N-acetylmuramate:L-alanine ligase (ADP-forming) (EC 6.3.2.8), encoded by MCR_0283 or MetaCyc_GHBK_36_MONOMER or MetaCyc_GHBK_293_MONOMER.
- H(+) + NADH(2-) + UDP-N-acetyl-3-O-(1-carboxylatovinyl)-alpha-D-glucosamine <-> UDP-N-acetyl-alpha-D-muramate + NAD(+) in the intracellular. UDP-N-acetylmuramate:NADP+ oxidoreductase (EC 1.1.1.158), encoded by MCR_0727.
- H(+) + UDP-N-acetyl-3-O-(1-carboxylatovinyl)-alpha-D-glucosamine + NADPH <-> NADP(+) + UDP-N-acetyl-alpha-D-muramate in the intracellular. UDP-N-acetylmuramate:NADP+ oxidoreductase (EC 1.1.1.158), encoded by MCR_0727 or MetaCyc_GHBK_748_MONOMER.
- H2O + Undecaprenyl diphosphate <-> H(+) + ditrans,octacis-undecaprenyl phosphate + phosphate in the intracellular. undecaprenyl-diphosphate phosphohydrolase (EC 3.6.1.27), encoded by MCR_1340 or MetaCyc_GHBK_1371_MONOMER or MetaCyc_GHBK_1604_MONOMER.
- undecaprenyldiphosphonato-N-acetylmuramoyl-L-alanyl-D-gamma-glutamyl-L-lysyl-D-alanyl-D-alanine + UMP(2-) <-> UDP-N-acetyl-alpha-D-muramoyl-L-alanyl-gamma-D-glutamyl-L-lysyl-D-alanyl-D-alanine + ditrans,octacis-undecaprenyl phosphate in the intracellular. UDPMurAc(oyl-L-Ala-D-gamma-Glu-L-Lys-D-Ala-D-Ala):undecaprenyl-phosphate phospho-N-acetylmuramoyl-pentapeptide-transferase (EC 2.7.8.13), encoded by MCR_1773.
- UDP-N-acetylmuramoyl-L-alanyl-D-glutamyl-6-carboxy-L-lysyl-D-alanyl-D-alanine + ditrans,octacis-undecaprenyl phosphate <-> N-acetylmuramoyl-L-alanyl-D-glutamyl-meso-2,6-diaminopimelyl-D-alanyl-D-alanine-diphosphoundecaprenol + UMP(2-) in the intracellular. UDP-N-acetylmuramoyl-L-alanyl-gamma-D-glutamyl-meso-2,6-diaminopimeloyl-D-alanyl-D-alanine:undecaprenyl-phosphate phospho-N-acetylmuramoyl-pentapeptide-transferase (EC 2.7.8.13), encoded by MCR_1773 or MetaCyc_GHBK_1828_MONOMER.
- H(+) + N-acetylmuramoyl-L-alanyl-D-glutamyl-meso-2,6-diaminopimelyl-D-alanyl-D-alanine-diphosphoundecaprenyl-N-acetylglucosamine + UDP <-> N-acetylmuramoyl-L-alanyl-D-glutamyl-meso-2,6-diaminopimelyl-D-alanyl-D-alanine-diphosphoundecaprenol + UDP-N-acetyl-alpha-D-glucosamine(2-) in the intracellular. UDP-N-acetyl-D-glucosamine:undecaprenyl-diphospho-N-acetylmuramoyl-L-alanyl-gamma-D-glutamyl-meso-2,6-diaminopimeloyl-D-alanyl-D-alanine 4-beta-N-acetylglucosaminlytransferase (EC 2.4.1.227), encoded by MCR_0280 or MetaCyc_GHBK_290_MONOMER.
- UDP-N-acetyl-alpha-D-glucosamine(2-) + phosphoenolpyruvate <-> UDP-N-acetyl-3-O-(1-carboxylatovinyl)-alpha-D-glucosamine + phosphate in the intracellular. Phosphoenolpyruvate:UDP-N-acetyl-D-glucosamine 1-carboxyvinyl-transferase (EC 2.5.1.7), encoded by MCR_1748 or MetaCyc_GHBK_1801_MONOMER.
- H(+) + undecaprenyldiphosphonato-N-acetyl-(N-acetylglucosaminyl)muramoyl-L-alanyl-gamma-D-glutamyl-L-lysyl-D-alanyl-D-alanine + UDP <-> undecaprenyldiphosphonato-N-acetylmuramoyl-L-alanyl-D-gamma-glutamyl-L-lysyl-D-alanyl-D-alanine + UDP-N-acetyl-alpha-D-glucosamine(2-) in the intracellular. UDP-N-acetyl-D-glucosamine:N-acetyl-alpha-D-muramyl(oyl-L-Ala-gamma-D-Glu-L-Lys-D-Ala-D-Ala)-diphosphoundecaprenol 4-beta-N-acetylglucosaminlytransferase (EC 2.4.1.227), encoded by MCR_0280 or MetaCyc_GHBK_290_MONOMER.

Genes: MCR_1774, MetaCyc_GHBK_1829_MONOMER, MCR_1775, MetaCyc_GHBK_1830_MONOMER, MCR_0283, MetaCyc_GHBK_36_MONOMER, MetaCyc_GHBK_293_MONOMER, MCR_1537, MetaCyc_GHBK_1579_MONOMER, MCR_0284, MetaCyc_GHBK_294_MONOMER, MCR_1748, MetaCyc_GHBK_1801_MONOMER, MCR_0727, MetaCyc_GHBK_748_MONOMER, MCR_1340, MetaCyc_GHBK_1371_MONOMER, MetaCyc_GHBK_1604_MONOMER, MCR_0280, MetaCyc_GHBK_290_MONOMER, MCR_1773, MetaCyc_GHBK_1828_MONOMER

Subsystem: Peptidoglycan biosynthesis